One subsystem of KBase model GCF_000317675.1, a genome-scale metabolic model of Cyanobacterium aponinum PCC 10605: 5 reactions and 6 genes.
The model file names no subsystems; reactions are grouped by the subsystem or pathway that their identifiers have in BiGG, VMH, KEGG or MetaCyc, so a group may be only a fragment of its pathway.

reaction | equation | compartment | EC | gene rule | PMID
D-Fructose 1-phosphate D-glyceraldehyde-3-phosphate-lyase | D-fructose-1-phosphate ⇌ Glycerone-phosphate + D-Glyceraldehyde | cytosol | 4.1.2.13 | CYAN10605_RS15055 | -
D-Mannose 6-phosphate 1,6-phosphomutase | D-mannose-6-phosphate ⇌ D-Mannose1-phosphate | cytosol | 5.4.2.8 | CYAN10605_RS04850 and CYAN10605_RS06260 | -
GTP:alpha-D-mannose-1-phosphate guanylyltransferase | GTP + D-Mannose1-phosphate ⇌ PPi + GDP-mannose | cytosol | 2.7.7.13 | CYAN10605_RS04850 and CYAN10605_RS16360 | -
GDP-mannose 4,6-hydro-lyase (GDP-4-dehydro-6-deoxy-D-mannose-forming) | GDP-mannose → H2O + GDP-4-dehydro-D-rhamnose | cytosol | 4.2.1.47 | CYAN10605_RS07560 | -
GDP:D-mannose-1-phosphate guanylyltransferase | GDP + D-Mannose1-phosphate ⇌ Phosphate + GDP-mannose | cytosol | 2.7.7.22 | CYAN10605_RS08350 | -

Subsystem: Fructose and mannose metabolism